One subsystem of Path2Models BMID000000142410, a genome-scale metabolic model of Corynebacterium glutamicum (strain ATCC 13032 / K051): 1 reaction and 1 gene.
The model assigns no subsystems; reactions are grouped by the KEGG pathway of their KEGG reaction, so a group may be only a fragment of its pathway. Arrows are two-way because the pipeline did not curate directions.

1. dTDPglucose 4,6-hydro-lyase, EC 4.2.1.46
   H2O + dTDP-4-dehydro-6-deoxy-alpha-D-glucose <=> dTDP-alpha-D-glucose  (intracellular)
   Genes: WA5_0327
   KEGG R06513

Subsystem: Biosynthesis of vancomycin group antibiotics